Pathway: Sulfur relay system - Microbacterium sp. che218
KEGG pathway micm04122
Organism: Microbacterium sp. che218 (Prokaryotes > Bacteria > Actinomycetota > Microbacterium)
The steps and any description are KEGG's general ones. This genome's genes are matched to them by orthology.
Only part of this genome's gene assignments is listed here.
Class: Genetic Information Processing > Folding, sorting and degradation

Ubiquitin and ubiquitin-like proteins (Ubls) are signalling messengers that control many cellular functions, such as cell proliferation, apoptosis, and DNA repair. It is suggested that Ub-protein modification evolved from prokaryotic sulfurtransfer systems. Molybdenum cofactor (Moco) and thiamin are sulfur-containing cofactors whose biosynthesis includes a key sulfur transfer step that uses unique sulfur carrier proteins, MoaD and ThiS. Ubiquitin, MoaD, and ThiS are all structurally related proteins whose C-termini are activated through adenylation by homologous E1-like enzymes. s2T biosynthesis may share similar chemistry with Moco and thiamin synthesis. In Saccharomyces cerevisiae, Urm1 and Uba4 function as part of a ubl protein conjugation system, though they have sequence homology to bacterial sulfur-transfer enzymes and the ability to function in sulfur transfer.

Interactions and regulation (reference wiring, genes placed by orthology):
- Key: -> activation, -| inhibition, => induced expression, =| repressed expression, --- binding, -+- dissociation, ..> indirect effect, -/- lost interaction, ... state change.
- CHE218_00680 [iscS]/CHE218_03160 [iscS] -> CHE218_29530 [moeZR]

Genes:
- mnmA (CHE218_03170): tRNA-uridine 2-sulfurtransferase [K00566; EC 2.8.1.13]
- moaC (CHE218_29510): cyclic pyranopterin monophosphate synthase [K03637; EC 4.6.1.17]
- moaA (CHE218_29540): GTP 3',8-cyclase [K03639; EC 4.1.99.22]
- CHE218_00680: cysteine desulfurase family protein [K04487; EC 2.8.1.7]
- CHE218_03160: cysteine desulfurase family protein [K04487; EC 2.8.1.7]
- CHE218_29530: hypothetical protein [K21147; EC 2.7.7.80, 2.7.7.-, 2.8.1.11, 2.8.1.-]
